640132.3 (emmamglass/ProbioticsAndWomensHealth): genome-scale metabolic model of Segniliparus rotundus DSM 44985
File 640132.3.sbml in the GitHub repository emmamglass/ProbioticsAndWomensHealth.

The model has 1284 reactions, 1399 metabolites and 976 genes. Metabolites by compartment: cytosol 1351, extracellular 48.
The model file names no subsystems; reactions are grouped by the subsystem or pathway that their identifiers have in BiGG, VMH, KEGG or MetaCyc, so a group may be only a fragment of its pathway.

Subsystems (reactions, genes):
- Reactions with no subsystem: 104, 111
- Purine metabolism: 87, 97
- Pyrimidine metabolism: 63, 46
- Exchange and demand reactions: 49, 0
- Fatty acid biosynthesis: 43, 26
- Transport: 41, 0
- Glycine, serine and threonine metabolism: 30, 41
- Arginine and proline metabolism: 28, 36
- Glycolysis / Gluconeogenesis: 26, 44
- Cysteine and methionine metabolism: 25, 30
- Porphyrin and chlorophyll metabolism: 25, 33
- Ubiquinone and other terpenoid-quinone biosynthesis: 23, 23
- Metabolism of xenobiotics by cytochrome P450: 20, 7
- Alanine, aspartate and glutamate metabolism: 19, 26
- Fatty acid elongation: 19, 15
- Nicotinate and nicotinamide metabolism: 18, 22
- Phenylalanine metabolism: 17, 25
- Phenylalanine, tyrosine and tryptophan biosynthesis: 17, 20
- Histidine metabolism: 17, 19
- Valine, leucine and isoleucine biosynthesis: 17, 10
- Glycerophospholipid metabolism: 17, 17
- Pentose phosphate pathway: 17, 19
- Valine, leucine and isoleucine degradation: 16, 34
- Terpenoid backbone biosynthesis: 15, 13
- One carbon pool by folate: 15, 12
- Benzoate degradation: 14, 21
- Methane metabolism: 14, 18
- Galactose metabolism: 14, 11
- Tryptophan metabolism: 14, 14
- Starch and sucrose metabolism: 13, 16
- Citrate cycle (TCA cycle): 13, 19
- Folate biosynthesis: 13, 13
- Drug metabolism - other enzymes: 12, 10
- Pantothenate and CoA biosynthesis: 12, 12
- Tyrosine metabolism: 12, 11
- Amino sugar and nucleotide sugar metabolism: 11, 11
- Glutathione metabolism: 11, 15
- Pyruvate metabolism: 11, 20
- Fatty Acid Degradation: 11, 35
- Steroid biosynthesis: 11, 2
- Lysine biosynthesis: 10, 24
- Fructose and mannose metabolism: 10, 12
- Glyoxylate and dicarboxylate metabolism: 9, 25
- Glycerolipid metabolism: 9, 18
- Riboflavin metabolism: 9, 8
- Chlorocyclohexane and chlorobenzene degradation: 9, 8
- Thiamine metabolism: 9, 9
- Sulfur metabolism: 8, 18
- beta-Alanine metabolism: 8, 25
- Peptidoglycan biosynthesis: 8, 10
- Limonene and pinene degradation: 8, 16
- Drug metabolism - cytochrome P450: 8, 9
- Vitamin B6 metabolism: 7, 5
- Streptomycin biosynthesis: 7, 10
- Biotin metabolism: 7, 10
- Selenocompound metabolism: 7, 17
- Steroid hormone biosynthesis: 7, 3
- Nitrogen metabolism: 6, 10
- Caprolactam degradation: 6, 13
- Aminobenzoate degradation: 6, 6
- Arachidonic acid metabolism: 6, 2
- Taurine and hypotaurine metabolism: 6, 5
- Glucosinolate biosynthesis: 6, 1
- Chloroalkane and chloroalkene degradation: 5, 11
- Propanoate metabolism: 5, 7
- Biosynthesis of 12-, 14- and 16-membered macrolides: 5, 2
- Butanoate metabolism: 5, 3
- Pentose and glucuronate interconversions: 5, 7
- Naphthalene degradation: 5, 7
- Primary bile acid biosynthesis: 5, 3
- C5-Branched dibasic acid metabolism: 4, 4
- Steroid degradation: 4, 7
- Biosynthesis of ansamycins: 4, 5
- Geraniol degradation: 4, 8
- D-Glutamine and D-glutamate metabolism: 3, 5
- Biosynthesis of unsaturated fatty acids: 3, 12
- Cyanoamino acid metabolism: 3, 3
- Ascorbate and aldarate metabolism: 3, 6
- Xylene degradation: 3, 2
- Sphingolipid metabolism: 3, 3
- fatty acid beta-oxidation II (peroxisome): 3, 11
- Carbon fixation in photosynthetic organisms: 3, 3
- Inositol phosphate metabolism: 3, 3
- Clavulanic acid biosynthesis: 3, 1
- alpha-Linolenic acid metabolism: 3, 1
- Lysine degradation: 3, 3
- Lipopolysaccharide biosynthesis: 3, 3
- N-Glycan biosynthesis: 2, 6
- Phenylpropanoid biosynthesis: 2, 3
- Fluorobenzoate degradation: 2, 4
- Toluene degradation: 2, 4
- Styrene degradation: 2, 3
- molybdenum cofactor biosynthesis: 2, 8
- Aminoacyl-tRNA biosynthesis: 2, 3
- Biosynthesis of siderophore group nonribosomal peptides: 2, 2
- Biosynthesis of type II polyketide products: 2, 2
- Penicillin and cephalosporin biosynthesis: 2, 2
- Phosphonate and phosphinate metabolism: 2, 2
- D-Alanine metabolism: 2, 3
- Novobiocin biosynthesis: 2, 1
- capsaicin biosynthesis: 2, 0
- acetyl-CoA fermentation to butanoate II: 1, 2
- sulfide oxidation III (persulfide dioxygenase): 1, 1
- beta-alanine biosynthesis II: 1, 3
- rebeccamycin biosynthesis: 1, 1
- superpathway of seleno-compound metabolism: 1, 3
- Synthesis and degradation of ketone bodies: 1, 1
- phenazine-1-carboxylate biosynthesis: 1, 1
- unsaturated, even numbered fatty acid beta-oxidation: 1, 7
- methanol oxidation to carbon dioxide: 1, 3
- enterobacterial common antigen biosynthesis: 1, 1
- Retinol metabolism: 1, 7
- cyanate degradation: 1, 2
- Ethylbenzene degradation: 1, 1
- itaconate biosynthesis II: 1, 1
- pyruvate fermentation to acetate and lactate I: 1, 6
- superpathway of cytosolic glycolysis (plants), pyruvate dehydrogenase and TCA cycle: 1, 5
- Carbon fixation pathways in prokaryotes: 1, 1
- Lipoic acid metabolism: 1, 1
- Dioxin degradation: 1, 1
- Polycyclic aromatic hydrocarbon degradation: 1, 1
- Nitrotoluene degradation: 1, 1
- Glycosphingolipid biosynthesis - ganglio series: 1, 1
- L-lysine degradation VI: 1, 1
- Biosynthesis of type II polyketide backbone: 1, 1
- patulin biosynthesis: 1, 1
- Butirosin and neomycin biosynthesis: 1, 1
- Ether lipid metabolism: 1, 1
- L-leucine degradation I: 1, 0
- nitrate reduction I (denitrification): 1, 0
- Monoterpenoid biosynthesis: 1, 0
- L-methionine biosynthesis IV (archaea): 1, 0
- poly(ribitol phosphate) wall teichoic acid biosynthesis I (B. subtilis): 1, 0
- mevalonate pathway II (archaea): 1, 0
- L-lysine biosynthesis I: 1, 0
- iron reduction and absorption: 1, 0
- rubber biosynthesis: 1, 0

Biomass reaction Biomass Reaction: 0.4 Protein biosynthesis + 0.15 RNA transcription + 0.05 DNA replication + 0.05 Lipid + 0.2 Cell Wall polymer + 0.2 Cofactor Pool + 20 H2O + 20 ATP => Biomass + 20 ADP + 20 Phosphate